One subsystem of KBase model GCF_001262035.1, a genome-scale metabolic model of Aggregatibacter aphrophilus: 5 reactions and 6 genes.
The model file names no subsystems; reactions are grouped by the subsystem or pathway that their identifiers have in BiGG, VMH, KEGG or MetaCyc, so a group may be only a fragment of its pathway.

1. ATP:D-tagatose-6-phosphate 1-phosphotransferase, EC 2.7.1.11, 2.7.1.144, 2.7.1.56
   ATP + D-Tagatose 6-phosphate <=> ADP + H+ + D-Tagatose 1,6-biphosphate  (cytosol)
   Genes: ADJ80_RS02000 or ADJ80_RS05055

2. UDPglucose 4-epimerase, EC 5.1.3.2
   UDP-glucose <=> UDP-galactose  (cytosol)
   Genes: ADJ80_RS06795

3. UDP-D-galactopyranose furanomutase, EC 5.4.99.9
   UDP-galactose <=> UDP-D-galacto-1,4-furanose  (cytosol)
   Genes: ADJ80_RS07410

4. UTP:alpha-D-galactose-1-phosphate uridylyltransferase, EC 2.7.7.10
   UTP + D-Galactose 1-phosphate <=> PPi + UDP-galactose  (cytosol)
   Genes: ADJ80_RS10220

5. ATP:D-galactose 1-phosphotransferase, EC 2.7.1.6
   ATP + Galactose <=> ADP + H+ + D-Galactose 1-phosphate  (cytosol)
   Genes: ADJ80_RS10215

Subsystem: Galactose metabolism